One subsystem of AGORA2 Salmonella enterica subsp enterica serovar Enteritidis str 635290 58, a genome-scale metabolic model of Salmonella enterica subsp enterica serovar Enteritidis str 635290 58, version 2.01: 4 reactions and 3 genes.

- 4-Aminobutanal + H2O + NAD+ → 4-Aminobutanoate + 2 H+ + NADH in the cytosol. Aminobutyraldehyde Dehydrogenase (EC 1.2.1.-, 1.2.1.19, 1.2.1.3), encoded by SEEE9058_RS36005 or SEEE9058_RS38225.
- 4-Aminobutanal + H2O + NADP+ ⇌ 4-Aminobutanoate + 2 H+ + NADPH in the cytosol. 4-Aminobutyraldehyde:nad[c]+ oxidoreductase (EC 1.2.1.3), encoded by SEEE9058_RS36005.
- L-aspartate + H+ → beta-alanine + CO2 in the cytosol. Aspartate 1-Decarboxylase (EC 4.1.1.11, 4.1.1.15), encoded by 887067.3.2192.peg.
- beta-Aminopropion aldehyde + H2O + NAD+ → beta-alanine + 2 H+ + NADH in the cytosol. Beta-Aminopropion Aldehyde:NAD+ Oxidoreductase, encoded by SEEE9058_RS36005.

Subsystem: Beta-alanine metabolism